One subsystem of ZS_bin_9_pep (JianfengLiu1/Biohydrogen_GEMs_iMeta), a genome-scale metabolic model of an organism or community that the file does not name: 3 reactions and 4 genes.
The model file names no subsystems; reactions are grouped by the subsystem or pathway that their identifiers have in BiGG, VMH, KEGG or MetaCyc, so a group may be only a fragment of its pathway.

1. FNRR3
   Oxidized ferredoxin + Hydrogen -> Reduced ferredoxin + 2 H+  (cytosol)
   Genes: ZS_bin_9_GM000885

2. NADH dehydrogenase (ubiquinone-8 & 3.5 protons), EC 1.6.5.3
   4.5 H+ [cytosol] + NADH [cytosol] + Ubiquinone-8 [cytosol] -> 3.5 H+ [extracellular space] + NAD+ [cytosol] + Ubiquinol-8 [cytosol]
   Genes: ZS_bin_9_GM001599 and ZS_bin_9_GM001600 and ZS_bin_9_GM001601

3. Succinyl-coA reductase (NADPH), EC 1.2.1.76
   H+ + NADPH + Succinyl-CoA <-> CoA + NADP+ + Succinic semialdehyde  (cytosol)

Genes: ZS_bin_9_GM000885, ZS_bin_9_GM001599, ZS_bin_9_GM001600, ZS_bin_9_GM001601

Subsystem: Oxidoreduction of electron transfer metabolites